# Protein export - Cobetia sp. cqz5-12
KEGG pathway cobc03060
Organism: Cobetia sp. cqz5-12 (Prokaryotes > Bacteria > other Gammaproteobacteria > Cobetia)
Projected from a reference pathway through KEGG orthologs, so not all of it need apply to this organism.
Only part of this genome's gene assignments is listed here.
Class: Genetic Information Processing > Folding, sorting and degradation

The protein export is the active transport of proteins from the cytoplasm to the exterior of the cell, or to the periplasmic compartment in Gram-negative bacteria. The sec dependent pathway is the general protein export system that transports newly synthesized proteins into or across the cell membrane. The translocation channel is formed from a conserved trimeric membrane protein complex, called the Sec61/SecY complex. The twin-arginine translocation (Tat) pathway is another protein transport system that transports folded proteins in bacteria, archaea, and chloroplasts. Many Tat systems comprise three functionally different membrane proteins, TatA, TatB, and TatC, but TatA and TatE seem to have overlapping functions, with TatA having by far the more important role.

Genes
F8A90_04745: arsenic transporter [K01551; EC 7.3.2.7, 7.3.-.-]
ffs (F8A90_13915): signal recognition particle 4.5S RNA [K01983]
secA (F8A90_03665): (GenBank) preprotein translocase subunit SecA [K03070; EC 7.4.2.8]
secB (F8A90_00180): preprotein translocase subunit SecB [K03071]
secE (F8A90_16790): preprotein translocase subunit SecE [K03073]
secF (F8A90_14580): preprotein translocase subunit SecF [K03074]
secG (F8A90_00725): preprotein translocase subunit SecG [K03075]
secY (F8A90_16625): preprotein translocase subunit SecY [K03076]
lepB (F8A90_04605): (GenBank) signal peptidase I [K03100; EC 3.4.21.89]
F8A90_16415: lipoprotein signal peptidase [K03101; EC 3.4.23.36]
F8A90_16060: signal recognition particle protein [K03106; EC 3.6.5.4]
ftsY (F8A90_15900): fused signal recognition particle receptor [K03110]
tatA (F8A90_15565): sec-independent protein translocase protein TatA [K03116]
tatB (F8A90_15570): sec-independent protein translocase protein TatB [K03117]
tatC (F8A90_15575): sec-independent protein translocase protein TatC [K03118]
yajC (F8A90_14570): preprotein translocase subunit YajC [K03210]
yidC (F8A90_17495): YidC/Oxa1 family membrane protein insertase [K03217]
